Reactions with no subsystem in Neisseria cinerea ATCC 14685
Subsystem of AGORA 1.03 Neisseria cinerea ATCC 14685, a genome-scale metabolic model of Neisseria cinerea ATCC 14685. It holds 6 reactions and 27 genes.

1. ATP synthase (four protons for one ATP) (ATPS4)
   ADP [cytosol] + 4 H+ [extracellular space] + phosphate [cytosol] => ATP [cytosol] + H2O [cytosol] + 3 H+ [cytosol]
   Genes: 546262.4.peg.782 and 546262.4.peg.783 and 546262.4.peg.784 and 546262.4.peg.785 and 546262.4.peg.786 and 546262.4.peg.787 and 546262.4.peg.788 and 546262.4.peg.789

2. cytochrome oxidase bd (ubiquinol-8: 2 protons) (CYTBD)
   2 H+ [cytosol] + 0.5 O2 [cytosol] + Ubiquinol-8 [cytosol] => H2O [cytosol] + 2 H+ [extracellular space] + Ubiquinone-8 [cytosol]
   Genes: 546262.4.peg.1353 and 546262.4.peg.1354 and 546262.4.peg.1355

3. cytochrome oxidase bd (menaquinol-8: 2 protons) (CYTBD2)
   2 H+ [cytosol] + Menaquinol 8 [cytosol] + 0.5 O2 [cytosol] => H2O [cytosol] + 2 H+ [extracellular space] + Menaquinone 8 [cytosol]
   Genes: 546262.4.peg.1353 and 546262.4.peg.1354 and 546262.4.peg.1355

4. biomass356
   0.0030965 10-Formyltetrahydrofolate + 0.0030965 2-Demethylmenaquinone 8 + 0.0030965 5-Methyltetrahydrofolate + 0.0030965 acyl carrier protein + 0.025011 Peptidoglycan polymer (n subunits) + 0.0030965 Adenosylcobalamin + 0.42793 L-alanine + 0.0030965 S-Adenosyl-L-methionine + 0.2467 L-argininium(1+) + 0.20083 L-asparagine + 0.20083 L-aspartate(1-) + 40.1102 ATP + 0.0030965 calcium(2+) + 0.0030965 Chloride + 0.010648 cardiolipin (tetraoctadecanoyl, n-C18:0) + 0.010648 cardiolipin (14-methyl-hexadecanoyl, anteiso-C17) + 0.010648 cardiolipin (15-methyl-hexadecanoyl, iso-C17) + 0.0030965 CoA + 0.0030965 Co2+ + 0.025011 core oligosaccharide lipid A + 0.084104 CTP + 0.0030965 Cu2+ + 0.076146 L-cysteine + 0.01576 dATP + 0.016281 dCTP + 0.016281 dGTP + DNA replication + 0.01576 dTTP + 0.0030965 FAD + 0.0030965 Fe2+ + 0.0030965 Fe3+ + 0.21909 L-glutamine + 0.21909 L-glutamate(1-) + 0.50987 Glycine + 0.0030965 Reduced glutathione + 0.13541 GTP + 35.5403 H2O + 0.079264 L-histidine + 0.2418 L-isoleucine + 0.0030965 potassium + 0.37539 L-leucine + 0.28544 L-lysinium(1+) + 0.1278 L-methionine + 0.0030965 magnesium + 0.0030965 Mn2+ + 0.0030965 Menaquinone 8 + 0.0030965 NAD+ + 0.0030965 NADP+ + 0.010648 phosphatidylethanolamine (dioctadecanoyl, n-C18:0) + 0.010648 Phosphatidylethanolamine (14-methyl-hexadecanoyl, anteiso-C17) + 0.010648 Phosphatidylethanolamine (15-methyl-hexadecanoyl, iso-C17) + 0.010648 Phosphatidylglycerol (dioctadecanoyl, n-C18:0) + 0.010648 Phosphatidylglycerol (14-methyl-hexadecanoyl, anteiso-C17) + 0.010648 Phosphatidylglycerol (15-methyl-hexadecanoyl, iso-C17) + 0.15452 L-phenylalanine + 0.0030965 Protoheme + 0.18435 L-proline + Protein biosynthesis + 0.0030965 Putrescine + 0.0030965 Pyridoxal 5-phosphate + 0.0030965 Ubiquinone-8 + 0.0030965 Riboflavin + RNA transcription + 0.17946 L-serine + 0.0030965 Siroheme + 0.0030965 sulfate + 0.0030965 Spermidine + 0.0030965 5,6,7,8-Tetrahydrofolate + 0.0030965 Thiamine diphosphate + 0.21107 L-threonine + 0.047202 L-tryptophan + 0.12068 L-tyrosine + 0.025011 Undecaprenyl diphosphate + 0.090832 UTP + 0.35223 L-valine + 0.0030965 Zinc => 0.025011 Peptidoglycan polymer (n-1 subunits) + 40 ADP + 0.0030965 apoprotein + Produced biomass + 0.0030965 Cobinamide + 0.0030965 5,6-Dimethylbenzimidazole + 40 H+ + 39.9969 phosphate + 0.4846 Diphosphate  (cytosol)

5. ferredoxin oxidoreductase (FRDOr)
   Reduced ferredoxin + NADP+ <=> Oxidized ferredoxin + H+ + NADPH  (cytosol)
   Genes: g.2181.peg.362 or g.2181.peg.1204

6. NADH dehydrogenase (ubiquinone-8 & 3.5 protons) (NADH6), EC 1.6.5.3
   4.5 H+ [cytosol] + NADH [cytosol] + Ubiquinone-8 [cytosol] => 3.5 H+ [extracellular space] + NAD+ [cytosol] + Ubiquinol-8 [cytosol]
   Genes: g.2181.peg.882 and g.2181.peg.478 and g.2181.peg.171 and g.2181.peg.988 and g.2181.peg.104 and g.2181.peg.922 and g.2181.peg.73 and g.2181.peg.970 and g.2181.peg.352 and g.2181.peg.239 and g.2181.peg.22 and g.2181.peg.300 and g.2181.peg.243 and g.2181.peg.802

Genes: 546262.4.peg.782, 546262.4.peg.783, 546262.4.peg.784, 546262.4.peg.785, 546262.4.peg.786, 546262.4.peg.787, 546262.4.peg.788, 546262.4.peg.789, 546262.4.peg.1353, 546262.4.peg.1354, 546262.4.peg.1355, g.2181.peg.362, g.2181.peg.1204, g.2181.peg.882, g.2181.peg.478, g.2181.peg.171, g.2181.peg.988, g.2181.peg.104, g.2181.peg.922, g.2181.peg.73, g.2181.peg.970, g.2181.peg.352, g.2181.peg.239, g.2181.peg.22, g.2181.peg.300, g.2181.peg.243, g.2181.peg.802